One subsystem of AGORA2 Escherichia coli O104 H4 str 11 02281, a genome-scale metabolic model of Escherichia coli O104 H4 str 11 02281, version 2.01: 21 reactions and 14 genes.

- adenosyl-cobyric acid + 1-Aminopropan-2-ol <-> Adenosyl cobinamide + H2O in the cytosol. adenosylcobinamide amidohydrolase (EC 3.5.1.90), encoded by WP_001386777.1.
- Adenosyl cobinamide + ATP -> Adenosyl cobinamide phosphate + ADP + H+ in the cytosol. Adenosyl cobinamide kinase (EC 2.7.1.156), encoded by BAE61_RS25520 or (WP_000951795.1 or BAE61_RS16925).
- Adenosyl cobinamide phosphate + GTP + H+ -> Adenosine-GDP-cobinamide + Diphosphate in the cytosol. Adenosyl cobinamide phosphate guanyltransferase (EC 2.7.1.156), encoded by 1240772.3.5095_35.peg.
- Adenosine-GDP-cobinamide + N1-(alpha-D-ribosyl)-5,6-dimethylbenzimidazole -> Adenosylcobalamin + GMP + H+ in the cytosol. Adenosylcobalamin 5-phosphate synthase (EC 3.1.3.73), encoded by 1240772.3.5094_37.peg.
- ATP + Cob(I)alamin + H+ <-> Adenosylcobalamin + triphosphate(5-) in the cytosol. cob(I)alamin adenosyltransferase (EC 2.5.1.17), no gene assigned.
- ATP + Cobinamide + H+ <-> Adenosyl cobinamide + triphosphate(5-) in the cytosol. Cobinamide adenyltransferase (EC 2.5.1.17), encoded by BAE61_RS10030.
- Adenosyl cobinamide + GTP -> Adenosyl cobinamide phosphate + GDP + H+ in the cytosol. Adenosyl cobinamide kinase (GTP) (EC 2.7.1.156), encoded by BAE61_RS25520 or (WP_000951795.1 or BAE61_RS16925).
- adenosyl-cobyric acid + 1-Aminopropan-2-ol + ATP -> Adenosyl cobinamide + ADP + H+ + phosphate in the cytosol. adenosylcobinamide-phosphate synthase (EC 6.3.1.10), encoded by 1240772.3.162.peg.
- adenosyl-cobyric acid + D-1-Aminopropan-2-ol O-phosphate + ATP -> Adenosyl cobinamide phosphate + ADP + H+ + phosphate in the cytosol. adenosylcobinamide-phosphate synthase (EC 6.3.1.10), encoded by 1240772.3.162.peg.
- S-Adenosyl-L-methionine + cobalt-precorrin 4 -> S-Adenosyl-L-homocysteine + cobalt-precorrin 5 + H+ in the cytosol. precorrin-4 C11-methyltransferase (EC 2.1.1.133), no gene assigned.
- S-Adenosyl-L-methionine + Precorrin 1 <-> S-Adenosyl-L-homocysteine + dihydrosirohydrochlorin in the cytosol. S adenosyl L methionine precorrin 1 C methyltransferase, encoded by BAE61_RS06830.
- S-Adenosyl-L-methionine + Uroporphyrinogen III <-> S-Adenosyl-L-homocysteine + H+ + Precorrin 1 in the cytosol. S adenosyl L methionine uroporphyrinogen III C methyltransferase, encoded by BAE61_RS06830.
- dihydrosirohydrochlorin + NAD+ -> H+ + NADH + sirohydrochlorin in the cytosol. sirohydrochlorin dehydrogenase (NAD) (EC 1.3.1.76, 2.1.1.107), encoded by 1240772.3.1391_1.peg or 1240772.3.1391_1.peg.
- Fe2+ + sirohydrochlorin -> 3 H+ + Siroheme in the cytosol. sirohydrochlorin ferrochelatase (EC 2.1.1.107, 1.3.1.76, 4.99.1.4), encoded by BAE61_RS06830.
- S-Adenosyl-L-methionine + cobalt-precorrin 5 + H2O -> Acetaldehyde + S-Adenosyl-L-homocysteine + cobalt-precorrin 6 + H+ in the cytosol. precorrin-5 C1-methyltransferase (EC 2.1.1.-), no gene assigned.
- 2 S-Adenosyl-L-methionine + Coproporphyrinogen III -> 2 CO2 + 2 5-Deoxyadenosine + 2 L-methionine + Protoporphyrinogen IX in the cytosol. Oxygen Independent coproporphyrinogen-III oxidase (EC 1.3.99.22), encoded by BAE61_RS13235.
- 3 Fumarate + Protoporphyrinogen IX -> Protoporphyrin + 3 Succinate in the cytosol. protoporphyrinogen oxidase (anaerobic) (EC 1.3.3.4), encoded by BAE61_RS13140.
- 2 Cob(II)yrinate a,c diamide + NADH -> 2 Cob(I)yrinate a,c diamide + H+ + NAD+ in the cytosol. cob(II)yrinic acid a,c-diamide reductase (EC 1.16.8.1), no gene assigned.
- ATP + Cob(I)yrinate a,c diamide + H+ -> Adenosyl cobyrinate diamide + triphosphate(5-) in the cytosol. cob(I)yrinic acid a,c-diamide adenosyltransferase (EC 2.5.1.17), encoded by 1240772.3.2036_29.peg.
- ATP + L-threonine -> ADP + H+ + L-Threonine O-3-phosphate in the cytosol. L threonine kinase (EC 2.7.1.177), no gene assigned.
- N1-(5-Phospho-alpha-D-ribosyl)-5,6-dimethylbenzimidazole + H2O -> phosphate + N1-(alpha-D-ribosyl)-5,6-dimethylbenzimidazole in the cytosol. alpha-ribazole 5-phosphate phosphatase (EC 3.1.3.-), encoded by BAE61_RS19850.

Genes: 1240772.3.5095_35.peg, WP_001386777.1, 1240772.3.162.peg, BAE61_RS25520, WP_000951795.1, BAE61_RS16925, 1240772.3.5094_37.peg, BAE61_RS10030, BAE61_RS13235, 1240772.3.2036_29.peg, BAE61_RS06830, BAE61_RS13140, BAE61_RS19850, 1240772.3.1391_1.peg

Subsystem: Vitamin B12 metabolism